Peptidoglycan biosynthesis - Bifidobacterium animalis subsp. animalis ATCC 25527
KEGG pathway bni00550
Organism: Bifidobacterium animalis subsp. animalis ATCC 25527 (Prokaryotes > Bacteria > Actinomycetota > Bifidobacterium)
Projected from a reference pathway through KEGG orthologs, so not all of it need apply to this organism.
Class: Metabolism > Glycan biosynthesis and metabolism

Peptidoglycan is a macromolecule made of long aminosugar strands cross-linked by short peptides. It forms the cell wall in bacteria surrounding the cytoplasmic membrane. The glycan strands are typically comprised of repeating N-acetylglucosamine (GlcNAc) and N-acetylmuramic acid (MurNAc) disaccharides. Each MurNAc is linked to a peptide of three to five amino acid residues. Disaccharide subunits are first assembled on the cytoplasmic side of the bacterial membrane on a polyisoprenoid anchor (lipid I and II). Polymerization of disaccharide subunits by transglycosylases and cross-linking of glycan strands by transpeptidases occur on the other side of the membrane. Bacterial cell wall biosynthesis inhibitors form a major class of antibiotics.

Reactions
UDP-N-acetyl-alpha-D-glucosamine => UDP-N-acetyl-3-(1-carboxyvinyl)-D-glucosamine. Phosphoenolpyruvate + UDP-N-acetyl-alpha-D-glucosamine <=> UDP-N-acetyl-3-(1-carboxyvinyl)-D-glucosamine + Orthophosphate (R00660, EC 2.5.1.7). Catalysed by UDP-N-acetylglucosamine 1-carboxyvinyltransferase: BANAN_01275.
UDP-N-acetyl-3-(1-carboxyvinyl)-D-glucosamine => UDP-N-acetylmuramate. UDP-N-acetylmuramate + NAD+ <=> UDP-N-acetyl-3-(1-carboxyvinyl)-D-glucosamine + NADH + H+ (R03191, EC 1.3.1.98). Catalysed by UDP-N-acetylmuramate dehydrogenase: BANAN_01920.
UDP-N-acetylmuramate => UDP-N-acetylmuramoyl-L-alanine. ATP + UDP-N-acetylmuramate + L-Alanine <=> ADP + Orthophosphate + UDP-N-acetylmuramoyl-L-alanine (R03193, EC 6.3.2.8). Catalysed by UDP-N-acetylmuramate--alanine ligase: BANAN_05845.
UDP-N-acetylmuramoyl-L-alanine => UDP-N-acetylmuramoyl-L-alanyl-D-glutamate. ATP + UDP-N-acetylmuramoyl-L-alanine + D-Glutamate <=> ADP + Orthophosphate + UDP-N-acetylmuramoyl-L-alanyl-D-glutamate (R02783, EC 6.3.2.9). Catalysed by UDP-N-acetylmuramoylalanine--D-glutamate ligase: BANAN_05860.
UDP-N-acetylmuramoyl-L-alanyl-gamma-D-glutamyl-L-lysine + D-Alanyl-D-alanine => UDPMurNAc(oyl-L-Ala-D-gamma-Glu-L-Lys-D-Ala-D-Ala). ATP + UDP-N-acetylmuramoyl-L-alanyl-gamma-D-glutamyl-L-lysine + D-Alanyl-D-alanine <=> ADP + Orthophosphate + UDPMurNAc(oyl-L-Ala-D-gamma-Glu-L-Lys-D-Ala-D-Ala) (R04573, EC 6.3.2.10). Catalysed by UDP-N-acetylmuramoyl-tripeptide--D-alanyl-D-alanine ligase: BANAN_05870.
UDPMurNAc(oyl-L-Ala-D-gamma-Glu-L-Lys-D-Ala-D-Ala) + di-trans,poly-cis-Undecaprenyl phosphate => MurAc(oyl-L-Ala-D-gamma-Glu-L-Lys-D-Ala-D-Ala)-diphospho-undecaprenol. UDPMurNAc(oyl-L-Ala-D-gamma-Glu-L-Lys-D-Ala-D-Ala) + di-trans,poly-cis-Undecaprenyl phosphate <=> UMP + MurAc(oyl-L-Ala-D-gamma-Glu-L-Lys-D-Ala-D-Ala)-diphospho-undecaprenol (R05629, EC 2.7.8.13). Catalysed by phospho-N-acetylmuramoyl-pentapeptide-transferase: mraY (BANAN_05865).
MurAc(oyl-L-Ala-D-gamma-Glu-L-Lys-D-Ala-D-Ala)-diphospho-undecaprenol => Undecaprenyl-diphospho-N-acetylmuramoyl-(N-acetylglucosamine)-L-alanyl-gamma-D-glutamyl-L-lysyl-D-alanyl-D-alanine. MurAc(oyl-L-Ala-D-gamma-Glu-L-Lys-D-Ala-D-Ala)-diphospho-undecaprenol + UDP-N-acetyl-alpha-D-glucosamine <=> Undecaprenyl-diphospho-N-acetylmuramoyl-(N-acetylglucosamine)-L-alanyl-gamma-D-glutamyl-L-lysyl-D-alanyl-D-alanine + UDP (R05662, EC 2.4.1.227). Catalysed by UDP-N-acetylglucosamine--N-acetylmuramyl-(pentapeptide) pyrophosphoryl-undecaprenol N-acetylglucosamine transferase: murG (BANAN_05850).
Undecaprenyl-diphospho-N-acetylmuramoyl-(N-acetylglucosamine)-L-alanyl-gamma-D-glutamyl-L-lysyl-D-alanyl-D-alanine => Undecaprenyl-diphospho-N-acetylmuramoyl-(N-acetylglucosamine)-L-alanyl-D-isoglutaminyl-L-lysyl-D-alanyl-D-alanine. ATP + Undecaprenyl-diphospho-N-acetylmuramoyl-(N-acetylglucosamine)-L-alanyl-gamma-D-glutamyl-L-lysyl-D-alanyl-D-alanine + Ammonia <=> ADP + Orthophosphate + Undecaprenyl-diphospho-N-acetylmuramoyl-(N-acetylglucosamine)-L-alanyl-D-isoglutaminyl-L-lysyl-D-alanyl-D-alanine (R05030, EC 6.3.5.13). Catalysed by lipid II isoglutaminyl synthase (glutamine-hydrolysing): BANAN_01030; lipid II isoglutaminyl synthase (glutamine-hydrolysing): BANAN_01025.
Undecaprenyl-diphospho-N-acetylmuramoyl-(N-acetylglucosamine)-L-alanyl-gamma-D-glutamyl-L-lysyl-(L-alanyl)-D-alanyl-D-alanine => Undecaprenyl-diphospho-N-acetylmuramoyl-(N-acetylglucosamine)-L-alanyl-gamma-D-glutamyl-L-lysyl-(L-alanyl-L-alanyl)-D-alanyl-D-alanine. L-Alanyl-tRNA + Undecaprenyl-diphospho-N-acetylmuramoyl-(N-acetylglucosamine)-L-alanyl-gamma-D-glutamyl-L-lysyl-(L-alanyl)-D-alanyl-D-alanine <=> tRNA(Ala) + Undecaprenyl-diphospho-N-acetylmuramoyl-(N-acetylglucosamine)-L-alanyl-gamma-D-glutamyl-L-lysyl-(L-alanyl-L-alanyl)-D-alanyl-D-alanine (R08780, EC 2.3.2.-). Catalysed by alanine adding enzyme: BANAN_01510.
UDP-N-acetylmuramoyl-L-alanyl-D-glutamate => UDP-N-acetylmuramoyl-L-alanyl-gamma-D-glutamyl-meso-2,6-diaminopimelate. ATP + UDP-N-acetylmuramoyl-L-alanyl-D-glutamate + meso-2,6-Diaminoheptanedioate <=> ADP + Orthophosphate + UDP-N-acetylmuramoyl-L-alanyl-gamma-D-glutamyl-meso-2,6-diaminopimelate (R02788, EC 6.3.2.13). Catalysed by UDP-N-acetylmuramoyl-L-alanyl-D-glutamate--2,6-diaminopimelate ligase: murE (BANAN_05755).
UDP-N-acetylmuramoyl-L-alanyl-gamma-D-glutamyl-meso-2,6-diaminopimelate + D-Alanyl-D-alanine => UDP-N-acetylmuramoyl-L-alanyl-D-glutamyl-6-carboxy-L-lysyl-D-alanyl-D-alanine. ATP + UDP-N-acetylmuramoyl-L-alanyl-gamma-D-glutamyl-meso-2,6-diaminopimelate + D-Alanyl-D-alanine <=> ADP + Orthophosphate + UDP-N-acetylmuramoyl-L-alanyl-D-glutamyl-6-carboxy-L-lysyl-D-alanyl-D-alanine (R04617, EC 6.3.2.10). Catalysed by UDP-N-acetylmuramoyl-tripeptide--D-alanyl-D-alanine ligase: BANAN_05870.
UDP-N-acetylmuramoyl-L-alanyl-D-glutamyl-6-carboxy-L-lysyl-D-alanyl-D-alanine + di-trans,poly-cis-Undecaprenyl phosphate => Undecaprenyl-diphospho-N-acetylmuramoyl-L-alanyl-D-glutamyl-meso-2,6-diaminopimeloyl-D-alanyl-D-alanine. UDP-N-acetylmuramoyl-L-alanyl-D-glutamyl-6-carboxy-L-lysyl-D-alanyl-D-alanine + di-trans,poly-cis-Undecaprenyl phosphate <=> UMP + Undecaprenyl-diphospho-N-acetylmuramoyl-L-alanyl-D-glutamyl-meso-2,6-diaminopimeloyl-D-alanyl-D-alanine (R05630, EC 2.7.8.13). Catalysed by phospho-N-acetylmuramoyl-pentapeptide-transferase: mraY.
Undecaprenyl-diphospho-N-acetylmuramoyl-L-alanyl-D-glutamyl-meso-2,6-diaminopimeloyl-D-alanyl-D-alanine => Undecaprenyl-diphospho-N-acetylmuramoyl-(N-acetylglucosamine)-L-alanyl-D-glutamyl-meso-2,6-diaminopimeloyl-D-alanyl-D-alanine. Undecaprenyl-diphospho-N-acetylmuramoyl-L-alanyl-D-glutamyl-meso-2,6-diaminopimeloyl-D-alanyl-D-alanine + UDP-N-acetyl-alpha-D-glucosamine <=> Undecaprenyl-diphospho-N-acetylmuramoyl-(N-acetylglucosamine)-L-alanyl-D-glutamyl-meso-2,6-diaminopimeloyl-D-alanyl-D-alanine + UDP (R05032, EC 2.4.1.227). Catalysed by UDP-N-acetylglucosamine--N-acetylmuramyl-(pentapeptide) pyrophosphoryl-undecaprenol N-acetylglucosamine transferase: murG.
UDP-N-acetyl-3-(1-carboxyvinyl)-D-glucosamine => UDP-N-acetylmuramate. UDP-N-acetylmuramate + NADP+ <=> UDP-N-acetyl-3-(1-carboxyvinyl)-D-glucosamine + NADPH + H+ (R03192, EC 1.3.1.98). Catalysed by UDP-N-acetylmuramate dehydrogenase: BANAN_01920.
D-Alanine <=> D-Alanyl-D-alanine. ATP + 2 D-Alanine <=> ADP + Orthophosphate + D-Alanyl-D-alanine (R01150, EC 6.3.2.4). Catalysed by D-alanine-D-alanine ligase: ddl (BANAN_01290).
trans,trans-Farnesyl diphosphate => di-trans,poly-cis-Undecaprenyl diphosphate. trans,trans-Farnesyl diphosphate + 8 Isopentenyl diphosphate <=> di-trans,poly-cis-Undecaprenyl diphosphate + 8 Diphosphate (R06447, EC 2.5.1.31). Catalysed by undecaprenyl diphosphate synthase: BANAN_06100.
di-trans,poly-cis-Undecaprenyl diphosphate => di-trans,poly-cis-Undecaprenyl phosphate. di-trans,poly-cis-Undecaprenyl diphosphate + H2O <=> di-trans,poly-cis-Undecaprenyl phosphate + Orthophosphate (R05627, EC 3.6.1.27). Catalysed by undecaprenyl-diphosphatase: BANAN_04145; undecaprenyl-diphosphatase: BANAN_00865.

Other genes on the map
BANAN_05880: peptidoglycan synthetase, penicillin-binding protein 3 [K03587; EC 3.4.16.4]
BANAN_00445: penicillin binding protein transpeptidase [K05364]
BANAN_02530: D-alanyl-D-alanine carboxypeptidase/D-alanyl-D-alanine-endopeptidase [K07259; EC 3.4.16.4, 3.4.21.-]

Compounds on the reference map, across all species
UDP-N-acetyl-alpha-D-glucosamine; D-Alanine; trans,trans-Farnesyl diphosphate; UDP-N-acetylmuramoyl-L-alanyl-D-glutamate; D-Alanyl-D-alanine; UDP-N-acetylmuramate; UDP-N-acetylmuramoyl-L-alanine; di-trans,poly-cis-Undecaprenyl diphosphate; UDP-N-acetyl-3-(1-carboxyvinyl)-D-glucosamine; UDPMurNAc(oyl-L-Ala-D-gamma-Glu-L-Lys-D-Ala-D-Ala); MurAc(oyl-L-Ala-D-gamma-Glu-L-Lys-D-Ala-D-Ala)-diphospho-undecaprenol; UDP-N-acetylmuramoyl-L-alanyl-gamma-D-glutamyl-meso-2,6-diaminopimelate; UDP-N-acetylmuramoyl-L-alanyl-D-glutamyl-6-carboxy-L-lysyl-D-alanyl-D-alanine; UDP-N-acetylmuramoyl-L-alanyl-gamma-D-glutamyl-L-lysine; Undecaprenyl-diphospho-N-acetylmuramoyl-(N-acetylglucosamine)-L-alanyl-gamma-D-glutamyl-L-lysyl-D-alanyl-D-alanine; Undecaprenyl-diphospho-N-acetylmuramoyl-(N-acetylglucosamine)-L-alanyl-D-isoglutaminyl-L-lysyl-D-alanyl-D-alanine; Undecaprenyl-diphospho-N-acetylmuramoyl-(N-acetylglucosamine)-L-alanyl-D-isoglutaminyl-L-lysyl-(glycyl)5-D-alanyl-D-alanine; Crosslinked peptidoglycan; Undecaprenyl-diphospho-N-acetylmuramoyl-L-alanyl-D-glutamyl-meso-2,6-diaminopimeloyl-D-alanyl-D-alanine; Undecaprenyl-diphospho-N-acetylmuramoyl-(N-acetylglucosamine)-L-alanyl-D-glutamyl-meso-2,6-diaminopimeloyl-D-alanyl-D-alanine; Undecaprenyl-diphospho-N-acetylmuramoyl-(N-acetylglucosamine)-L-alanyl-D-isoglutaminyl-L-lysyl-(glycyl)-D-alanyl-D-alanine; Undecaprenyl-diphospho-N-acetylmuramoyl-(N-acetylglucosamine)-L-alanyl-D-isoglutaminyl-L-lysyl-(glycyl)3-D-alanyl-D-alanine; Undecaprenyl-diphospho-N-acetylmuramoyl-(N-acetylglucosamine)-L-alanyl-gamma-D-glutamyl-L-lysyl-(L-alanyl-L-alanyl)-D-alanyl-D-alanine; Undecaprenyl-diphospho-N-acetylmuramoyl-(N-acetylglucosamine)-L-alanyl-gamma-D-glutamyl-L-lysyl-(L-alanyl)-D-alanyl-D-alanine; di-trans,poly-cis-Undecaprenyl phosphate; di-trans,poly-cis-Undecaprenol; UDP-N-acetyl-alpha-D-muramoyl-L-alanyl-L-glutamate

Related pathways
D-Amino acid metabolism; Amino sugar and nucleotide sugar metabolism; Terpenoid backbone biosynthesis
